One subsystem of GCA_000026225.1 (dienerlab/2026_strain_course), a genome-scale metabolic model of an organism or community that the file does not name: 4 reactions and 7 genes.

1. L-methionine methanethiol-lyase (deaminating;2-oxobutanoate-forming), EC 4.4.1.11
   H2O + L-Methionine → NH3 + MTTL + 2-Oxobutyrate  (cytosol)
   Genes: CU928158_2_3356 or CU928158_2_3619
   KEGG R00654; MetaNetX MNXR101474

2. Selenomethionine methanethiol-lyase (deaminating), EC 4.4.1.1, 4.4.1.28
   H2O + Selenomethionine ⇌ NH3 + 2-Oxobutyrate + Methaneselenol  (cytosol)
   Genes: CU928158_2_1332 or CU928158_2_2899 or CU928158_2_3356 or CU928158_2_3619 or CU928158_2_3788 or CU928158_2_692 or CU928158_2_698
   KEGG R04770; MetaNetX MNXR109104

3. L-methionine methanethiol-lyase, EC 4.4.1.11
   L-Methionine ⇌ MTTL + 2-Aminobut-2-enoate  (cytosol)
   Genes: CU928158_2_3356 or CU928158_2_3619
   KEGG R08635; MetaNetX MNXR112155

4. 2-Aminobut-2-enoate aminohydrolase (spontaneous), EC 4.4.1.1, 4.4.1.28
   H2O + 2-Aminobut-2-enoate → NH3 + 2-Oxobutyrate  (cytosol)
   Genes: CU928158_2_1332 or CU928158_2_2899 or CU928158_2_3356 or CU928158_2_3619 or CU928158_2_3788 or CU928158_2_692 or CU928158_2_698
   KEGG R08637; MetaNetX MNXR112157

Subsystem: dimethyl sulfide biosynthesis from methionine